Alternate Carbon Metabolism in an organism or community that the file does not name
Subsystem of Bproducta.tcds.top4.gramPosN.cim8.manual (NoraBeier/cAAMsGEMs_of_SIHUMIx), a genome-scale metabolic model of an organism or community that the file does not name. It holds 112 reactions and 129 genes.
The model file names no subsystems; reactions are grouped by the subsystem or pathway that their identifiers have in BiGG, VMH, KEGG or MetaCyc, so a group may be only a fragment of its pathway.

reaction | equation | compartment | EC | gene rule | PMID
1,3-propanediol dehydrogenase | 3-Hydroxypropanal + H+ + Nicotinamide adenine dinucleotide phosphate - reduced <=> 1,3-Propanediol + Nicotinamide adenine dinucleotide phosphate | cytosol | - | lcl_CP039126_1_prot_QMW77616_1_1659 | -
2-Inosose dehydratase | 2-Inosose => D-2,3-Diketo 4-deoxy-epi-inositol + H2O | cytosol | 4.2.1.44 | lcl_CP039126_1_prot_QMW76922_1_897 | -
Alpha-amylase (periplasm) | 1,4-alpha-D-glucan => Maltohexaose | periplasm | - | lcl_CP039126_1_prot_QMW79520_1_3748 | -
Arbutin 6-phosphate glucohydrolase | Arbutin 6-phosphate + H2O => D-Glucose 6-phosphate + Hydroquinone | cytosol | 3.2.1.86 | lcl_CP039126_1_prot_QMW81528_1_4681 | -
Fructoselysine phosphate deglycase | Fructoselysine Phosphate + H2O <=> D-Glucose 6-phosphate + L-Lysine | cytosol | - | lcl_CP039126_1_prot_QMW80889_1_5276 | -
Phosphoglucomutase | D-Glucose 1-phosphate <=> D-Glucose 6-phosphate | cytosol | 5.4.2.2, 5.4.2.5, 5.4.2.8 | lcl_CP039126_1_prot_QMW77797_1_1854 or lcl_CP039126_1_prot_QMW78930_1_3118 or lcl_CP039126_1_prot_QMW79285_1_3501 or lcl_CP039126_1_prot_QMW79435_1_3654 or lcl_CP039126_1_prot_QMW79868_1_4139 | -
Adenosine hydrolase | Adenosine + H2O => Adenine + D-Ribose | cytosol | 3.2.2.1, 3.2.2.7, 3.2.2.8 | lcl_CP039126_1_prot_QMW79028_1_3223 or lcl_CP039126_1_prot_QMW81447_1_3225 | -
Ribokinase | ATP + D-Ribose => ADP + H+ + Alpha-D-Ribose 5-phosphate | cytosol | 2.7.1.15 | lcl_CP039126_1_prot_QMW79024_1_3219 | -
Phosphopentomutase | Alpha-D-Ribose 1-phosphate <=> Alpha-D-Ribose 5-phosphate | cytosol | 5.4.2.2, 5.4.2.7 | lcl_CP039126_1_prot_QMW76710_1_673 or lcl_CP039126_1_prot_QMW78930_1_3118 or lcl_CP039126_1_prot_QMW79087_1_3286 or lcl_CP039126_1_prot_QMW79435_1_3654 | -
Ribose 5-phosphate phosphatase | H2O + Alpha-D-Ribose 5-phosphate => Phosphate + D-Ribose | cytosol | - | lcl_CP039126_1_prot_QMW78262_1_2368 or lcl_CP039126_1_prot_QMW79418_1_3637 or lcl_CP039126_1_prot_QMW81459_1_3455 | -
Alcohol dehydrogenase (butanol) | Butanol + Nicotinamide adenine dinucleotide <=> Butanal + H+ + Nicotinamide adenine dinucleotide - reduced | cytosol | 1.1.1.- | lcl_CP039126_1_prot_QMW76176_1_82 | -
Aldehyde dehydrogenase (butanal, NAD) | Butanal + H2O + Nicotinamide adenine dinucleotide => Butyrate (n-C4:0) + 2 H+ + Nicotinamide adenine dinucleotide - reduced | cytosol | - | - | -
Aldehyde dehydrogenase (propanal, NADP) | H2O + Nicotinamide adenine dinucleotide phosphate + Propanal => 2 H+ + Nicotinamide adenine dinucleotide phosphate - reduced + Propionate (n-C3:0) | cytosol | - | lcl_CP039126_1_prot_QMW77616_1_1659 | -
Propionate kinase | ADP + Propanoyl phosphate <=> ATP + Propionate (n-C3:0) | cytosol | 2.7.2.15 | lcl_CP039126_1_prot_QMW78024_1_2105 | -
Allose kinase | D-Allose + ATP => ADP + D-Allose 6-phosphate + H+ | cytosol | 2.7.1.55 | lcl_CP039126_1_prot_QMW81140_1_5571 | -
Allose 6-phosphate isomerase | D-Allose 6-phosphate <=> Allulose 6-phosphate | cytosol | 5.3.1.6 | lcl_CP039126_1_prot_QMW76150_1_54 | -
Allulose 6-phosphate epimerase | Allulose 6-phosphate <=> D-Fructose 6-phosphate | cytosol | 5.1.3.- | - | -
D-fructose 6-phosphate phosphatase | D-Fructose 6-phosphate + H2O => D-Fructose + Phosphate | cytosol | - | lcl_CP039126_1_prot_QMW78262_1_2368 or lcl_CP039126_1_prot_QMW79418_1_3637 | -
Hexokinase (D-fructose:ATP) | ATP + D-Fructose => ADP + D-Fructose 6-phosphate + H+ | cytosol | 2.7.1.1, 2.7.1.4 | lcl_CP039126_1_prot_QMW76859_1_831 | -
Mannitol-1-phosphate 5-dehydrogenase | D-Mannitol 1-phosphate + Nicotinamide adenine dinucleotide <=> D-Fructose 6-phosphate + H+ + Nicotinamide adenine dinucleotide - reduced | cytosol | 1.1.1.17 | - | -
Allantoate amidohydrolase | Allantoate + 2 H2O + 2 H+ => CO2 + 2 Ammonium + (-)-Ureidoglycolate | cytosol | 3.5.3.9 | - | -
Altronate hydrolase | D-Altronate => 2-Dehydro-3-deoxy-D-gluconate + H2O | cytosol | 4.2.1.7 | lcl_CP039126_1_prot_QMW76155_1_59 or lcl_CP039126_1_prot_QMW79385_1_3603 | -
2-dehydro-3-deoxygluconokinase | 2-Dehydro-3-deoxy-D-gluconate + ATP => 2-Dehydro-3-deoxy-D-gluconate 6-phosphate + ADP + H+ | cytosol | 2.7.1.178, 2.7.1.45 | lcl_CP039126_1_prot_QMW77513_1_1549 | -
N-acetyl-D-mannosamine kinase | N-Acetyl-D-mannosamine + ATP => N-Acetyl-D-mannosamine 6-phosphate + ADP + H+ | cytosol | 2.7.1.60 | lcl_CP039126_1_prot_QMW76877_1_850 | -
N-acetylmannosamine 6-phosphate epimerase | N-Acetyl-D-mannosamine 6-phosphate <=> N-Acetyl-D-glucosamine 6-phosphate | cytosol | 5.1.3.9 | lcl_CP039126_1_prot_QMW81159_1_5591 | -
N-acetylglucosamine-6-phosphate deacetylase | N-Acetyl-D-glucosamine 6-phosphate + H2O => Acetate + D-Glucosamine 6-phosphate | cytosol | 3.5.1.25 | lcl_CP039126_1_prot_QMW76309_1_227 or lcl_CP039126_1_prot_QMW81160_1_5592 | -
Glucosamine-6-phosphate deaminase | D-Glucosamine 6-phosphate + H2O => D-Fructose 6-phosphate + Ammonium | cytosol | 3.5.99.6 | lcl_CP039126_1_prot_QMW77074_1_1061 | -
L-fucose isomerase | D Arabinose <=> D-Ribulose | cytosol | 5.3.1.3 | lcl_CP039126_1_prot_QMW79904_1_4184 | -
L-arabinose isomerase | L-Arabinose <=> L-Ribulose | cytosol | 5.3.1.4, 5.3.1.5 | lcl_CP039126_1_prot_QMW80324_1_4661 | -
L-ribulokinase (L-ribulose) | ATP + L-Ribulose => ADP + H+ + L-Ribulose 5-phosphate | cytosol | 2.7.1.16 | lcl_CP039126_1_prot_4168 or lcl_CP039126_1_prot_QMW79675_1_3923 or lcl_CP039126_1_prot_QMW79677_1_3925 | -
L-ribulose-phosphate 4-epimerase | L-Ribulose 5-phosphate <=> D-Xylulose 5-phosphate | cytosol | 5.1.3.4 | lcl_CP039126_1_prot_1369 or lcl_CP039126_1_prot_QMW76304_1_222 or lcl_CP039126_1_prot_QMW76783_1_752 or lcl_CP039126_1_prot_QMW79676_1_3924 | -
L-ascorbate 6-phosphate lactonase | L-ascorbate-6-phosphate + H2O => 3-keto-L-gulonate-6-phosphate + H+ | cytosol | 3.1.1.- | lcl_CP039126_1_prot_QMW76780_1_749 | -
3-keto-L-gulonate 6-phosphate decarboxylase | 3-keto-L-gulonate-6-phosphate + H+ => CO2 + L-Xylulose 5-phosphate | cytosol | 4.1.1.85 | - | -
L-xylulose 5-phosphate 3-epimerase | L-Xylulose 5-phosphate => L-Ribulose 5-phosphate | cytosol | 5.-.-.-, 5.1.3.22 | lcl_CP039126_1_prot_QMW76782_1_751 | -
6-phospho-beta-glucosidase | 6-Phospho-beta-D-glucosyl-(1,4)-D-glucose + H2O => D-Glucose 6-phosphate + D-Glucose | cytosol | - | lcl_CP039126_1_prot_QMW81528_1_4681 | -
3,5-cyclic-nucleotide phosphodiesterase | Cyclic diguanosine monophosphate + H2O => 5-Phosphoguanylyl(3->5)guanosine + H+ | cytosol | - | lcl_CP039126_1_prot_QMW76123_1_25 or lcl_CP039126_1_prot_QMW76996_1_976 or lcl_CP039126_1_prot_QMW78196_1_2296 or lcl_CP039126_1_prot_QMW78399_1_2524 or lcl_CP039126_1_prot_QMW78667_1_2824 or lcl_CP039126_1_prot_QMW78676_1_2834 or lcl_CP039126_1_prot_QMW79034_1_3231 or lcl_CP039126_1_prot_QMW79661_1_3909 or lcl_CP039126_1_prot_QMW79744_1_3998 or lcl_CP039126_1_prot_QMW79836_1_4103 or lcl_CP039126_1_prot_QMW79886_1_4160 or lcl_CP039126_1_prot_QMW80387_1_4729 or lcl_CP039126_1_prot_QMW80528_1_4880 | -
Cytidine hydrolase | Cytidine + H2O => Cytosine + D-Ribose | cytosol | 3.2.2.3, 3.2.2.8 | lcl_CP039126_1_prot_QMW81447_1_3225 | -
2-Deoxy-5-Keto-D-gluconate kinase | ATP + 2-Deoxy-5-keto-D-gluconic acid => ADP + 2-Deoxy-5-keto-D-gluconic acid 6-phosphate + H+ | cytosol | 2.7.1.92 | lcl_CP039126_1_prot_QMW80343_1_4682 | -
2-Deoxy-5-keto-D-gluconate 6-phosphate aldolase | 2-Deoxy-5-keto-D-gluconic acid 6-phosphate => Dihydroxyacetone phosphate + Malonate semialdehyde | cytosol | 4.1.2.29 | - | -
Alkaline phosphatase | Dihydroxyacetone phosphate + H2O => Dihydroxyacetone + Phosphate | cytosol | 3.1.3.1, 3.1.3.2 | lcl_CP039126_1_prot_QMW80637_1_4998 | -
Dihydroxyacetone phosphotransferase | Dihydroxyacetone + Phosphoenolpyruvate => Dihydroxyacetone phosphate + Pyruvate | cytosol | 2.7.1.121 | lcl_CP039126_1_prot_QMW76148_1_52 or lcl_CP039126_1_prot_QMW76149_1_53 | -
L-fuculose 1-phosphate aldolase | L-Fuculose 1-phosphate <=> Dihydroxyacetone phosphate + L-Lactaldehyde | cytosol | 4.1.2.17 | - | -
Rhamnulose-1-phosphate aldolase | L-Rhamnulose 1-phosphate <=> Dihydroxyacetone phosphate + L-Lactaldehyde | cytosol | 4.1.2.19 | lcl_CP039126_1_prot_QMW80243_1_4571 | -
Tagatose-bisphosphate aldolase | D-Tagatose 1,6-biphosphate <=> Dihydroxyacetone phosphate + Glyceraldehyde 3-phosphate | cytosol | 4.1.2.40 | lcl_CP039126_1_prot_QMW80111_1_4423 | -
Glyceraldehyde-3-phosphate phosphatase | Glyceraldehyde 3-phosphate + H2O => D-Glyceraldehyde + Phosphate | cytosol | - | lcl_CP039126_1_prot_QMW79610_1_3854 | -
Alcohol dehydrogenase (glycerol) | D-Glyceraldehyde + H+ + Nicotinamide adenine dinucleotide - reduced <=> Glycerol + Nicotinamide adenine dinucleotide | cytosol | 1.1.1.21, 1.1.1.72 | lcl_CP039126_1_prot_QMW76176_1_82 or lcl_CP039126_1_prot_QMW76753_1_719 or lcl_CP039126_1_prot_QMW79845_1_4112 | -
Glycerol dehydrogenase | Glycerol + Nicotinamide adenine dinucleotide => Dihydroxyacetone + H+ + Nicotinamide adenine dinucleotide - reduced | cytosol | 1.1.1.6 | lcl_CP039126_1_prot_QMW78414_1_2541 | -
Glycerol kinase | ATP + Glycerol => ADP + Glycerol 3-phosphate + H+ | cytosol | 2.7.1.30 | lcl_CP039126_1_prot_QMW77267_1_1276 or lcl_CP039126_1_prot_QMW77967_1_2045 | -
Glycerol-3-phosphatase | Glycerol 3-phosphate + H2O => Glycerol + Phosphate | cytosol | 3.1.3.2, 3.1.3.21 | lcl_CP039126_1_prot_QMW81459_1_3455 | -
Lactaldehyde dehydrogenase | H2O + L-Lactaldehyde + Nicotinamide adenine dinucleotide => 2 H+ + L-Lactate + Nicotinamide adenine dinucleotide - reduced | cytosol | 1.2.1.22 | lcl_CP039126_1_prot_QMW79065_1_3264 | -
Lacaldehyde reductase (S-propane-1,2-diol forming) | H+ + L-Lactaldehyde + Nicotinamide adenine dinucleotide - reduced <=> (S)-Propane-1,2-diol + Nicotinamide adenine dinucleotide | cytosol | 1.1.1.77 | lcl_CP039126_1_prot_QMW76911_1_884 | -
Diacetylchitobiose-6-phosphate hydrolase | Diacetylchitobiose-6-phosphate + H2O => N-Acetyl-D-glucosamine 6-phosphate + N-Acetyl-D-glucosamine | cytosol | - | lcl_CP039126_1_prot_QMW81528_1_4681 | -
Deoxyribokinase | ATP + Deoxyribose => 2-Deoxy-D-ribose 5-phosphate + ADP + H+ | cytosol | 2.7.1.15 | - | -
Deoxyribose-phosphate aldolase | 2-Deoxy-D-ribose 5-phosphate => Acetaldehyde + Glyceraldehyde 3-phosphate | cytosol | 4.1.2.4 | lcl_CP039126_1_prot_QMW77318_1_1331 | -
Aldehyde dehydrogenase (acetaldehyde, NAD) | Acetaldehyde + H2O + Nicotinamide adenine dinucleotide => Acetate + 2 H+ + Nicotinamide adenine dinucleotide - reduced | cytosol | 1.2.1.3, 1.2.1.5 | lcl_CP039126_1_prot_QMW79065_1_3264 | -
Aldehyde dehydrogenase (acetaldehyde, NADP) | Acetaldehyde + H2O + Nicotinamide adenine dinucleotide phosphate => Acetate + 2 H+ + Nicotinamide adenine dinucleotide phosphate - reduced | cytosol | 1.2.1.-, 1.2.1.4, 1.2.1.5 | lcl_CP039126_1_prot_QMW77616_1_1659 | -
Phosphopentomutase 2 (deoxyribose) | 2-Deoxy-D-ribose 1-phosphate <=> 2-Deoxy-D-ribose 5-phosphate | cytosol | 5.4.2.7 | lcl_CP039126_1_prot_QMW76710_1_673 or lcl_CP039126_1_prot_QMW79087_1_3286 | -
D-fructose 1-phosphate phosphatase | D-Fructose 1-phosphate + H2O => D-Fructose + Phosphate | cytosol | - | lcl_CP039126_1_prot_QMW78262_1_2368 or lcl_CP039126_1_prot_QMW79418_1_3637 | -
L-fucose isomerase | L-Fucose <=> L-fuculose | cytosol | 5.3.1.3 | lcl_CP039126_1_prot_QMW79904_1_4184 | -
L-fuculokinase | ATP + L-fuculose => ADP + L-Fuculose 1-phosphate + H+ | cytosol | 2.7.1.51 | - | -
Beta-fructofuranosidase | H2O + Sucrose 6-phosphate => D-Fructose + D-Glucose 6-phosphate | cytosol | 3.2.1.26 | - | -
Fructose-1-phosphate kinase | ATP + D-Fructose 1-phosphate => ADP + D-Fructose 1,6-bisphosphate + H+ | cytosol | 2.7.1.56 | lcl_CP039126_1_prot_QMW76394_1_319 | -
Fructoselysine Kinase | ATP + Fructoselysine => ADP + Fructoselysine Phosphate + H+ | cytosol | - | lcl_CP039126_1_prot_QMW80891_1_5278 | -
A-galactosidase (melibiose) | H2O + Melibiose => D-Galactose + D-Glucose | cytosol | 3.2.1.22 | lcl_CP039126_1_prot_QMW77722_1_1773 or lcl_CP039126_1_prot_QMW79818_1_4084 or lcl_CP039126_1_prot_QMW81085_1_5506 or lcl_CP039126_1_prot_QMW81095_1_5516 or lcl_CP039126_1_prot_QMW81110_1_5535 | -
Galactokinase | ATP + D-Galactose <=> ADP + Alpha-D-Galactose 1-phosphate + H+ | cytosol | 2.7.1.6 | lcl_CP039126_1_prot_QMW78011_1_2092 | -
Galactitol-1-phosphate dehydrogenase | Galactitol 1-phosphate + Nicotinamide adenine dinucleotide <=> H+ + Nicotinamide adenine dinucleotide - reduced + D-Tagatose 6-phosphate | cytosol | 1.1.1.251 | lcl_CP039126_1_prot_QMW76271_1_187 or lcl_CP039126_1_prot_QMW77006_1_988 or lcl_CP039126_1_prot_QMW79645_1_3892 | -
Phosphofructokinase | ATP + D-Tagatose 6-phosphate => ADP + H+ + D-Tagatose 1,6-biphosphate | cytosol | 2.7.1.11, 2.7.1.144, 2.7.1.56 | lcl_CP039126_1_prot_QMW81061_1_5481 | -
Glycolate oxidase | 2-Demethylmenaquinone 8 + Glycolate => 2-Demethylmenaquinol 8 + Glyoxylate | cytosol | - | - | -
Glucuronate isomerase (D-galacturonate) | D-Galacturonate <=> D-Tagaturonate | cytosol | 5.3.1.12 | lcl_CP039126_1_prot_QMW79380_1_3598 | -
Tagaturonate reductase | D-Altronate + Nicotinamide adenine dinucleotide <=> H+ + Nicotinamide adenine dinucleotide - reduced + D-Tagaturonate | cytosol | 1.1.1.58 | lcl_CP039126_1_prot_QMW79386_1_3604 | -
Hydroxypyruvate isomerase | Hydroxypyruvate <=> 2-Hydroxy-3-oxopropanoate | cytosol | 5.3.1.22 | lcl_CP039126_1_prot_QMW76228_1_136 or lcl_CP039126_1_prot_QMW81480_1_4021 | -
Tartronate semialdehyde reductase | 2-Hydroxy-3-oxopropanoate + H+ + Nicotinamide adenine dinucleotide - reduced <=> (R)-Glycerate + Nicotinamide adenine dinucleotide | cytosol | 1.1.1.60 | lcl_CP039126_1_prot_QMW79482_1_3708 | -
Hydroxypyruvate reductase (NADH) | H+ + Hydroxypyruvate + Nicotinamide adenine dinucleotide - reduced => (R)-Glycerate + Nicotinamide adenine dinucleotide | cytosol | 1.1.1.26, 1.1.1.29, 1.1.1.81 | lcl_CP039126_1_prot_QMW77865_1_1929 or lcl_CP039126_1_prot_QMW81067_1_5487 | -
Ketoinositol reductase | 2-Inosose + H+ + Nicotinamide adenine dinucleotide phosphate - reduced => Myo-Inositol + Nicotinamide adenine dinucleotide phosphate | cytosol | - | lcl_CP039126_1_prot_QMW79914_1_4195 or lcl_CP039126_1_prot_QMW80097_1_4408 | -
B-galactosidase | H2O + Lactose => D-Galactose + D-Glucose | cytosol | 3.2.1.108, 3.2.1.23 | lcl_CP039126_1_prot_QMW76319_1_237 or lcl_CP039126_1_prot_QMW76814_1_785 or lcl_CP039126_1_prot_QMW77253_1_1259 or lcl_CP039126_1_prot_QMW77254_1_1260 | -
B-galactosidase | H2O + Lactose => D-Galactose + D-Glucose | periplasm | 3.2.1.108, 3.2.1.23 | lcl_CP039126_1_prot_QMW80415_1_4759 | -
Mannonate oxidoreductase | D-Mannonate + Nicotinamide adenine dinucleotide <=> D-Fructuronate + H+ + Nicotinamide adenine dinucleotide - reduced | cytosol | 1.1.1.57 | lcl_CP039126_1_prot_QMW80525_1_4877 | -
Glucuronate isomerase (D-glucuronate) | D-Glucuronate <=> D-Fructuronate | cytosol | 5.3.1.12 | lcl_CP039126_1_prot_QMW79380_1_3598 | -
2-O-alpha-mannosyl-6-phosphate-D-glycerate hydrolase | H2O + 2(alpha-D-Mannosyl-6-phosphate)-D-glycerate => (R)-Glycerate + D-Mannose 6-phosphate | cytosol | 3.2.1.170 | lcl_CP039126_1_prot_QMW76881_1_854 | -
Mannose 6-phosphate phosphatase | H2O + D-Mannose 6-phosphate => D-Mannose + Phosphate | cytosol | - | lcl_CP039126_1_prot_QMW79418_1_3637 or lcl_CP039126_1_prot_QMW79610_1_3854 | -
Hexokinase (D-mannose:ATP) | ATP + D-Mannose => ADP + H+ + D-Mannose 6-phosphate | cytosol | 2.7.1.1, 2.7.1.7 | lcl_CP039126_1_prot_QMW81155_1_5587 | -
Phosphomannomutase | D-Mannose 1-phosphate <=> D-Mannose 6-phosphate | cytosol | 5.4.2.8 | lcl_CP039126_1_prot_QMW78930_1_3118 or lcl_CP039126_1_prot_QMW79435_1_3654 or lcl_CP039126_1_prot_QMW79827_1_4094 | -
1-O-Methyl-Beta-D-glucuronidase | H2O + 1-O-methyl-Beta-D-glucuronate => D-Glucuronate + Methanol | cytosol | - | lcl_CP039126_1_prot_QMW81249_1_156 | -
Alcohol dehydrogenase (methanol) | Methanol + Nicotinamide adenine dinucleotide <=> Formaldehyde + H+ + Nicotinamide adenine dinucleotide - reduced | cytosol | 1.1.1.244 | lcl_CP039126_1_prot_QMW77559_1_1598 | -
D-mannonate hydrolyase | D-Mannonate => 2-Dehydro-3-deoxy-D-gluconate + H2O | cytosol | 4.2.1.8 | lcl_CP039126_1_prot_QMW80524_1_4876 | -
Maltose trehalose isomerase | Trehalose <=> Maltose | cytosol | 5.4.99.16 | lcl_CP039126_1_prot_QMW81579_1_5570 | -
Amylomaltase (maltotriose) | Maltose + Maltotriose => D-Glucose + Maltotetraose | cytosol | 2.4.1.25 | lcl_CP039126_1_prot_QMW79280_1_3496 | -
Amylomaltase (maltotetraose) | Maltose + Maltotetraose => D-Glucose + Maltopentaose | cytosol | 2.4.1.25 | lcl_CP039126_1_prot_QMW79280_1_3496 | -
Amylomaltase (maltopentaose) | Maltose + Maltopentaose => D-Glucose + Maltohexaose | cytosol | 2.4.1.25 | lcl_CP039126_1_prot_QMW79280_1_3496 | -
Amylomaltase (maltohexaose) | Maltose + Maltohexaose => D-Glucose + Maltoheptaose | cytosol | 2.4.1.25 | lcl_CP039126_1_prot_QMW79280_1_3496 | -
Maltodextrin glucosidase (maltoheptaose) | H2O + Maltoheptaose => D-Glucose + Maltohexaose | cytosol | 3.2.1.20 | lcl_CP039126_1_prot_QMW77722_1_1773 or lcl_CP039126_1_prot_QMW77938_1_2015 or lcl_CP039126_1_prot_QMW79818_1_4084 | -
Maltodextrin glucosidase (maltohexaose) | H2O + Maltohexaose => D-Glucose + Maltopentaose | cytosol | 3.2.1.20 | lcl_CP039126_1_prot_QMW77722_1_1773 or lcl_CP039126_1_prot_QMW77938_1_2015 or lcl_CP039126_1_prot_QMW79818_1_4084 | -
Maltodextrin glucosidase (maltopentaose) | H2O + Maltopentaose => D-Glucose + Maltotetraose | cytosol | 3.2.1.20, 3.2.1.74 | lcl_CP039126_1_prot_QMW77722_1_1773 or lcl_CP039126_1_prot_QMW77938_1_2015 or lcl_CP039126_1_prot_QMW79818_1_4084 | -
Maltodextrin glucosidase (maltotetraose) | H2O + Maltotetraose => D-Glucose + Maltotriose | cytosol | - | lcl_CP039126_1_prot_QMW77722_1_1773 or lcl_CP039126_1_prot_QMW77938_1_2015 or lcl_CP039126_1_prot_QMW79818_1_4084 | -
Maltodextrin glucosidase (maltotriose) | H2O + Maltotriose => D-Glucose + Maltose | cytosol | 3.2.1.20 | lcl_CP039126_1_prot_QMW76357_1_281 or lcl_CP039126_1_prot_QMW77722_1_1773 or lcl_CP039126_1_prot_QMW77938_1_2015 or lcl_CP039126_1_prot_QMW79818_1_4084 | -
2-Oxobutanoate formate lyase | 2-Oxobutanoate + Coenzyme A => Formate + Propanoyl-CoA | cytosol | 2.3.1.54 | lcl_CP039126_1_prot_QMW78298_1_2407 or lcl_CP039126_1_prot_QMW78299_1_2408 or lcl_CP039126_1_prot_QMW78896_1_3083 | -
Phosphate acetyltransferase | Phosphate + Propanoyl-CoA => Coenzyme A + Propanoyl phosphate | cytosol | 2.3.1.222, 2.3.1.8 | lcl_CP039126_1_prot_QMW76164_1_70 or lcl_CP039126_1_prot_QMW76392_1_317 | -
Propane-1,2-diol:NADP+ 1-oxidoreductase | H+ + D-Lactaldehyde + Nicotinamide adenine dinucleotide phosphate - reduced => (R)-Propane-1,2-diol + Nicotinamide adenine dinucleotide phosphate | cytosol | 1.1.1 | lcl_CP039126_1_prot_QMW77290_1_1299 | -
L-rhamnose isomerase | L-Rhamnose <=> L-Rhamnulose | cytosol | 5.3.1.14 | lcl_CP039126_1_prot_QMW80244_1_4572 | -
Rhamnulokinase | ATP + L-Rhamnulose => ADP + H+ + L-Rhamnulose 1-phosphate | cytosol | 2.7.1.5 | lcl_CP039126_1_prot_QMW79903_1_4183 or lcl_CP039126_1_prot_QMW81524_1_4573 | -
Ribulose-5-Phosphate Phosphatase | H2O + D-Ribulose 5-phosphate => Phosphate + D-Ribulose | cytosol | - | lcl_CP039126_1_prot_QMW78262_1_2368 | -
Sucrose hydrolyzing enzyme | H2O + Sucrose => D-Fructose + D-Glucose | cytosol | 2.4.1.10, 2.4.1.4, 2.4.1.9, 3.2.1.10, 3.2.1.20, 3.2.1.26, 3.2.1.48 | lcl_CP039126_1_prot_QMW77938_1_2015 or lcl_CP039126_1_prot_QMW81345_1_1621 | -
TREP | Phosphate + Trehalose => D-Glucose 1-phosphate + D-Glucose | cytosol | - | lcl_CP039126_1_prot_QMW76215_1_122 | -
UDPglucose 4-epimerase | UDPglucose <=> UDPgalactose | cytosol | 5.1.3.2 | lcl_CP039126_1_prot_QMW77131_1_1129 or lcl_CP039126_1_prot_QMW80818_1_5196 or lcl_CP039126_1_prot_QMW80819_1_5197 | -
Uridine hydrolase | H2O + Uridine => D-Ribose + Uracil | cytosol | 3.2.2.3 | lcl_CP039126_1_prot_QMW81447_1_3225 | -
Xylulokinase | ATP + D-Xylulose => ADP + H+ + D-Xylulose 5-phosphate | cytosol | 2.7.1.17 | lcl_CP039126_1_prot_QMW76796_1_765 or lcl_CP039126_1_prot_QMW78933_1_3121 or lcl_CP039126_1_prot_QMW80058_1_4365 | -
5-dehydro-D-gluconate reductase | 5-Dehydro-D-gluconate + H+ + Nicotinamide adenine dinucleotide phosphate - reduced => D-Gluconate + Nicotinamide adenine dinucleotide phosphate | cytosol | 1.1.1.69 | lcl_CP039126_1_prot_QMW76828_1_799 | -
5-keto-D-gluconate 5-reductase | D-Gluconate + Nicotinamide adenine dinucleotide <=> 5-Dehydro-D-gluconate + H+ + Nicotinamide adenine dinucleotide - reduced | cytosol | - | lcl_CP039126_1_prot_QMW76828_1_799 or lcl_CP039126_1_prot_QMW77695_1_1745 | -
L-idonate 5-dehydrogenase | 5-Dehydro-D-gluconate + H+ + Nicotinamide adenine dinucleotide - reduced <=> L-Idonate + Nicotinamide adenine dinucleotide | cytosol | 1.1.1.264, 1.1.1.366 | lcl_CP039126_1_prot_QMW77010_1_993 | -
L-indonate 5-dehydrogenase (NADP) | 5-Dehydro-D-gluconate + H+ + Nicotinamide adenine dinucleotide phosphate - reduced => L-Idonate + Nicotinamide adenine dinucleotide phosphate | cytosol | 1.1.1.264 | lcl_CP039126_1_prot_QMW77010_1_993 | -
Phenylacetate-CoA ligase | ATP + Coenzyme A + Phenylacetic acid => AMP + Phenylacetyl-CoA + Diphosphate | cytosol | 6.2.1.30 | lcl_CP039126_1_prot_QMW76568_1_514 or lcl_CP039126_1_prot_QMW80443_1_4788 | -
Phenylacetyl-CoA thioesterase | H2O + Phenylacetyl-CoA => Coenzyme A + H+ + Phenylacetic acid | cytosol | - | - | -

Genes: lcl_CP039126_1_prot_QMW77616_1_1659, lcl_CP039126_1_prot_QMW76922_1_897, lcl_CP039126_1_prot_QMW76828_1_799, lcl_CP039126_1_prot_QMW77695_1_1745, lcl_CP039126_1_prot_QMW79520_1_3748, lcl_CP039126_1_prot_QMW81528_1_4681, lcl_CP039126_1_prot_QMW79028_1_3223, lcl_CP039126_1_prot_QMW81447_1_3225, lcl_CP039126_1_prot_QMW76309_1_227, lcl_CP039126_1_prot_QMW81160_1_5592, lcl_CP039126_1_prot_QMW77559_1_1598, lcl_CP039126_1_prot_QMW76176_1_82, lcl_CP039126_1_prot_QMW76753_1_719, lcl_CP039126_1_prot_QMW79845_1_4112, lcl_CP039126_1_prot_QMW79065_1_3264, lcl_CP039126_1_prot_QMW80637_1_4998, lcl_CP039126_1_prot_QMW81140_1_5571, lcl_CP039126_1_prot_QMW76150_1_54, lcl_CP039126_1_prot_QMW76155_1_59, lcl_CP039126_1_prot_QMW79385_1_3603, lcl_CP039126_1_prot_QMW79280_1_3496, lcl_CP039126_1_prot_QMW81159_1_5591, lcl_CP039126_1_prot_QMW76877_1_850, lcl_CP039126_1_prot_QMW79904_1_4184, lcl_CP039126_1_prot_QMW80324_1_4661, lcl_CP039126_1_prot_QMW76780_1_749, lcl_CP039126_1_prot_QMW76123_1_25, lcl_CP039126_1_prot_QMW76996_1_976, lcl_CP039126_1_prot_QMW78196_1_2296, lcl_CP039126_1_prot_QMW78399_1_2524, lcl_CP039126_1_prot_QMW78667_1_2824, lcl_CP039126_1_prot_QMW78676_1_2834, lcl_CP039126_1_prot_QMW79034_1_3231, lcl_CP039126_1_prot_QMW79661_1_3909, lcl_CP039126_1_prot_QMW79744_1_3998, lcl_CP039126_1_prot_QMW79836_1_4103, lcl_CP039126_1_prot_QMW79886_1_4160, lcl_CP039126_1_prot_QMW80387_1_4729, lcl_CP039126_1_prot_QMW80528_1_4880, lcl_CP039126_1_prot_QMW80343_1_4682, lcl_CP039126_1_prot_QMW77513_1_1549, lcl_CP039126_1_prot_QMW76148_1_52, lcl_CP039126_1_prot_QMW76149_1_53, lcl_CP039126_1_prot_QMW77318_1_1331, lcl_CP039126_1_prot_QMW78262_1_2368, lcl_CP039126_1_prot_QMW79418_1_3637, lcl_CP039126_1_prot_QMW76394_1_319, lcl_CP039126_1_prot_QMW80889_1_5276, lcl_CP039126_1_prot_QMW80891_1_5278, lcl_CP039126_1_prot_QMW81459_1_3455, lcl_CP039126_1_prot_QMW77074_1_1061, lcl_CP039126_1_prot_QMW78011_1_2092, lcl_CP039126_1_prot_QMW77722_1_1773, lcl_CP039126_1_prot_QMW79818_1_4084, lcl_CP039126_1_prot_QMW81085_1_5506, lcl_CP039126_1_prot_QMW81095_1_5516, lcl_CP039126_1_prot_QMW81110_1_5535, lcl_CP039126_1_prot_QMW79610_1_3854, lcl_CP039126_1_prot_QMW76271_1_187, lcl_CP039126_1_prot_QMW77006_1_988, lcl_CP039126_1_prot_QMW79645_1_3892, lcl_CP039126_1_prot_QMW78414_1_2541, lcl_CP039126_1_prot_QMW77267_1_1276, lcl_CP039126_1_prot_QMW77967_1_2045, lcl_CP039126_1_prot_QMW79380_1_3598, lcl_CP039126_1_prot_QMW81155_1_5587, lcl_CP039126_1_prot_QMW76859_1_831, lcl_CP039126_1_prot_QMW76228_1_136, lcl_CP039126_1_prot_QMW81480_1_4021, lcl_CP039126_1_prot_QMW77865_1_1929, lcl_CP039126_1_prot_QMW81067_1_5487, lcl_CP039126_1_prot_QMW77010_1_993, lcl_CP039126_1_prot_QMW79914_1_4195, lcl_CP039126_1_prot_QMW80097_1_4408, lcl_CP039126_1_prot_QMW76319_1_237, lcl_CP039126_1_prot_QMW76814_1_785, lcl_CP039126_1_prot_QMW77253_1_1259, lcl_CP039126_1_prot_QMW77254_1_1260, lcl_CP039126_1_prot_QMW80415_1_4759, lcl_CP039126_1_prot_QMW76911_1_884, lcl_CP039126_1_prot_QMW80525_1_4877, lcl_CP039126_1_prot_QMW76881_1_854, lcl_CP039126_1_prot_QMW81249_1_156, lcl_CP039126_1_prot_QMW76357_1_281, lcl_CP039126_1_prot_QMW77938_1_2015, lcl_CP039126_1_prot_QMW80524_1_4876, lcl_CP039126_1_prot_QMW81579_1_5570, lcl_CP039126_1_prot_QMW78298_1_2407, lcl_CP039126_1_prot_QMW78299_1_2408, lcl_CP039126_1_prot_QMW78896_1_3083, lcl_CP039126_1_prot_QMW76568_1_514, lcl_CP039126_1_prot_QMW80443_1_4788, lcl_CP039126_1_prot_QMW81061_1_5481, lcl_CP039126_1_prot_QMW77797_1_1854, lcl_CP039126_1_prot_QMW78930_1_3118, lcl_CP039126_1_prot_QMW79285_1_3501, lcl_CP039126_1_prot_QMW79435_1_3654, lcl_CP039126_1_prot_QMW79868_1_4139, lcl_CP039126_1_prot_QMW79827_1_4094, lcl_CP039126_1_prot_QMW78024_1_2105, lcl_CP039126_1_prot_QMW77290_1_1299, lcl_CP039126_1_prot_QMW76710_1_673, lcl_CP039126_1_prot_QMW79087_1_3286, lcl_CP039126_1_prot_QMW76164_1_70, lcl_CP039126_1_prot_QMW76392_1_317, lcl_CP039126_1_prot_QMW79024_1_3219, lcl_CP039126_1_prot_4168, lcl_CP039126_1_prot_QMW79675_1_3923, lcl_CP039126_1_prot_QMW79677_1_3925, lcl_CP039126_1_prot_1369, lcl_CP039126_1_prot_QMW76304_1_222, lcl_CP039126_1_prot_QMW76783_1_752, lcl_CP039126_1_prot_QMW79676_1_3924, lcl_CP039126_1_prot_QMW80244_1_4572, lcl_CP039126_1_prot_QMW79903_1_4183, lcl_CP039126_1_prot_QMW81524_1_4573, lcl_CP039126_1_prot_QMW80243_1_4571, lcl_CP039126_1_prot_QMW81345_1_1621, lcl_CP039126_1_prot_QMW79386_1_3604, lcl_CP039126_1_prot_QMW80111_1_4423, lcl_CP039126_1_prot_QMW76215_1_122, lcl_CP039126_1_prot_QMW79482_1_3708, lcl_CP039126_1_prot_QMW77131_1_1129, lcl_CP039126_1_prot_QMW80818_1_5196, lcl_CP039126_1_prot_QMW80819_1_5197, lcl_CP039126_1_prot_QMW76782_1_751, lcl_CP039126_1_prot_QMW76796_1_765, lcl_CP039126_1_prot_QMW78933_1_3121, lcl_CP039126_1_prot_QMW80058_1_4365